One subsystem of Path2Models BMID000000141045, a genome-scale metabolic model of Mesoplasma florum (strain ATCC 33453 / NBRC 100688 / NCTC 11704 / L1): 3 reactions and 3 genes.
The model assigns no subsystems; reactions are grouped by the KEGG pathway of their KEGG reaction, so a group may be only a fragment of its pathway. Arrows are two-way because the pipeline did not curate directions.

reaction | equation | compartment | EC | gene rule | PMID
ATP:FMN adenylyltransferase | H(+) + ATP + flavin mononucleotide ⇌ diphosphate(3-) + FAD | intracellular | 2.7.7.2 | MFL_RS01485 [Mfl283] or MFL_RS01745 [Mfl334] | -
ATP:riboflavin 5'-phosphotransferase | H(+) + flavin mononucleotide + ADP ⇌ riboflavin + ATP | intracellular | 2.7.1.26 | MFL_RS01485 [Mfl283] or MFL_RS01745 [Mfl334] or MetaCyc_GHIB_355_MONOMER | -
CTP:riboflavin 5'-phosphotransferase | H(+) + CDP + flavin mononucleotide ⇌ riboflavin + CTP(3-) | intracellular | 2.7.1.161 | MFL_RS01485 [Mfl283] or MFL_RS01745 [Mfl334] | -

Genes: MFL_RS01485, MFL_RS01745, MetaCyc_GHIB_355_MONOMER

Subsystem: Riboflavin metabolism